One subsystem of AGORA2 Staphylococcus aureus M0364, a genome-scale metabolic model of Staphylococcus aureus M0364, version 2.01: 4 reactions and 4 genes.

reaction | equation | compartment | EC | gene rule | PMID
Adenine Phosphoribosyltransferase | Adenine + 5-Phospho-alpha-D-ribose 1-diphosphate -> AMP + Diphosphate | cytosol | 2.4.2.7, 2.4.2.8 | SYU_RS11700 | -
Guanine Phosphoribosyltransferase | Guanine + 5-Phospho-alpha-D-ribose 1-diphosphate -> GMP + Diphosphate | cytosol | 2.4.2.22, 2.4.2.7, 2.4.2.8 | SYU_RS06190 | -
Hypoxanthine Phosphoribosyltransferase (Hypoxanthine) | Hypoxanthine + 5-Phospho-alpha-D-ribose 1-diphosphate -> IMP + Diphosphate | cytosol | 2.4.2.8 | SYU_RS06190 | -
uracil phosphoribosyltransferase | 5-Phospho-alpha-D-ribose 1-diphosphate + uracil -> Diphosphate + UMP | cytosol | 2.4.2.9 | SYU_RS09555 and (SYU_RS09555 or SYU_RS14310) | -

Genes: SYU_RS11700, SYU_RS06190, SYU_RS09555, SYU_RS14310

Subsystem: Nucleotide salvage pathway